One subsystem of Achromobacter xylosoxidans GCA_001038045.1 (cristalzucsd/Achromobacter_xylosoxidans), a genome-scale metabolic model of Achromobacter xylosoxidans: 5 reactions and 5 genes.
The model file names no subsystems; reactions are grouped by the subsystem or pathway that their identifiers have in BiGG, VMH, KEGG or MetaCyc, so a group may be only a fragment of its pathway.

1. Glycerate kinase, EC 2.7.1.31
   ATP + (R)-Glycerate -> H+ + 3-Phospho-D-glycerate + ADP  (cytoplasm)
   Genes: G_KMJ89610__46__1 [KMJ89610.1]

2. Dehydroglycine Hydratase
   H+ + Dehydroglycine + H2O -> Glyoxylate + Ammonium  (cytoplasm)
   Genes: G_KMJ87569__46__1 [KMJ87569.1]

3. Glyoxalate carboligase, EC 4.1.1.47
   H+ + 2 Glyoxylate -> 2-Hydroxy-3-oxopropanoate + CO2  (cytoplasm)
   Genes: G_KMJ89956__46__1 [KMJ89956.1]

4. Glycolate dehydrogenase (NAD), EC 1.1.1.79, 1.1.1.26, 1.1.1.29
   H+ + Glyoxylate + NADH -> Glycolate + NAD+  (cytoplasm)
   Genes: G_KMJ91719__46__1 [KMJ91719.1] or G_KMJ87583__46__1 [KMJ87583.1]

5. Glycolate dehydrogenase (NADP), EC 1.1.1.79
   H+ + Glyoxylate + NADPH -> Glycolate + NADP+  (cytoplasm)
   Genes: G_KMJ91719__46__1 [KMJ91719.1] or G_KMJ87583__46__1 [KMJ87583.1]

Genes: G_KMJ89956__46__1, G_KMJ91719__46__1, G_KMJ87583__46__1, G_KMJ89610__46__1, G_KMJ87569__46__1

Subsystem: Glyoxylate Metabolism